Pathway: Nucleotide metabolism - Bradyrhizobium roseum
KEGG pathway bros01232
Organism: Bradyrhizobium roseum (Prokaryotes > Bacteria > Alphaproteobacteria > Bradyrhizobium)
Derived from the reference map by orthology, which does not show that the pathway is active here.
Only part of this genome's gene assignments is listed here.
Class: Pathway map

Guanine ribonucleotide biosynthesis, IMP => GDP,GTP (module M00050, complete in this genome)
Step 1: IMP => Xanthosine 5'-phosphate. IMP + NAD+ + H2O <=> Xanthosine 5'-phosphate + NADH + H+ (R01130, EC 1.1.1.205). Catalysed by IMP dehydrogenase: guaB (QUH67_20615).
Step 2: Xanthosine 5'-phosphate => GMP. ATP + Xanthosine 5'-phosphate + Ammonia <=> AMP + Diphosphate + GMP (R01230, EC 6.3.5.2). Catalysed by GMP synthase (glutamine-hydrolysing): QUH67_01400, guaA (QUH67_20525). Alternatively: ATP + Xanthosine 5'-phosphate + L-Glutamine + H2O <=> AMP + Diphosphate + GMP + L-Glutamate (R01231, EC 6.3.5.2). Catalysed by GMP synthase (glutamine-hydrolysing): QUH67_01400, guaA.
Step 3: GMP <=> GDP. ATP + GMP <=> ADP + GDP (R00332, EC 2.7.4.8). Catalysed by guanylate kinase: gmk (QUH67_20130).
Step 4: GDP <=> GTP. ATP + GDP <=> ADP + GTP (R00330, EC 2.7.4.6). Catalysed by nucleoside-diphosphate kinase: ndk (QUH67_19965).

Pyrimidine ribonucleotide biosynthesis, UMP => UDP/UTP,CDP/CTP (module M00052, complete in this genome)
Step 1: UMP <=> UDP. ATP + UMP <=> ADP + UDP (R00158, EC 2.7.4.22). Catalysed by uridylate kinase: pyrH (QUH67_16675).
Step 2: UDP <=> UTP. ATP + UDP <=> ADP + UTP (R00156, EC 2.7.4.6). Catalysed by nucleoside-diphosphate kinase: ndk.
Step 3: UTP => CTP. ATP + UTP + Ammonia <=> ADP + Orthophosphate + CTP (R00571, EC 6.3.4.2). Catalysed by CTP synthase: QUH67_16915. Alternatively: ATP + UTP + L-Glutamine + H2O <=> ADP + Orthophosphate + CTP + L-Glutamate (R00573, EC 6.3.4.2). Catalysed by CTP synthase: QUH67_16915.
Step 4: CTP <=> CDP. ATP + CDP <=> ADP + CTP (R00570, EC 2.7.4.6). Catalysed by nucleoside-diphosphate kinase: ndk.

Adenine ribonucleotide degradation, AMP => Urate (module M00958, complete in this genome)
Step 1: AMP => IMP. Reaction R00181.
Step 2: IMP => Inosine. IMP + H2O <=> Inosine + Orthophosphate (R01126, EC 3.1.3.5). Catalysed by 5'-nucleotidase: QUH67_09550; 5'/3'-nucleotidase: surE (QUH67_17130).
Step 3: From the substrate of step 1: AMP => Adenosine. AMP + H2O <=> Adenosine + Orthophosphate (R00183, EC 3.1.3.5). Catalysed by 5'-nucleotidase: QUH67_09550; 5'/3'-nucleotidase: surE.
Step 4: Adenosine => Inosine. Adenosine + H2O <=> Inosine + Ammonia (R01560, EC 3.5.4.4). Catalysed by purine-nucleoside/S-methyl-5'-thioadenosine phosphorylase / adenosine deaminase: pgeF (QUH67_29815).
Step 5: Inosine <=> Hypoxanthine. Inosine + Orthophosphate <=> Hypoxanthine + alpha-D-Ribose 1-phosphate (R01863, EC 2.4.2.1). Catalysed by purine-nucleoside/S-methyl-5'-thioadenosine phosphorylase / adenosine deaminase: pgeF.
Step 6: Hypoxanthine => Xanthine. Hypoxanthine + NAD+ + H2O <=> Xanthine + NADH + H+ (R01768, EC 1.17.1.4). Catalysed by xanthine dehydrogenase YagR molybdenum-binding subunit: QUH67_05300, QUH67_09070; xanthine dehydrogenase YagS FAD-binding subunit: QUH67_05305, QUH67_09065, QUH67_28460; xanthine dehydrogenase YagT iron-sulfur-binding subunit: QUH67_05310, QUH67_09060.
Step 7: Xanthine => Urate. Xanthine + NAD+ + H2O <=> Urate + NADH + H+ (R02103, EC 1.17.1.4). Catalysed by xanthine dehydrogenase YagR molybdenum-binding subunit: QUH67_05300, QUH67_09070; xanthine dehydrogenase YagS FAD-binding subunit: QUH67_05305, QUH67_09065, QUH67_28460; xanthine dehydrogenase YagT iron-sulfur-binding subunit: QUH67_05310, QUH67_09060.

Adenine ribonucleotide biosynthesis, IMP => ADP,ATP (module M00049, complete in this genome)
Step 1: IMP => N6-(1,2-Dicarboxyethyl)-AMP. GTP + IMP + L-Aspartate <=> GDP + Orthophosphate + N6-(1,2-Dicarboxyethyl)-AMP (R01135, EC 6.3.4.4). Catalysed by adenylosuccinate synthase: QUH67_29350.
Step 2: N6-(1,2-Dicarboxyethyl)-AMP => AMP. N6-(1,2-Dicarboxyethyl)-AMP <=> Fumarate + AMP (R01083, EC 4.3.2.2). Catalysed by adenylosuccinate lyase: purB (QUH67_24385).
Step 3: AMP <=> ADP. ATP + AMP <=> 2 ADP (R00127, EC 2.7.4.3). Catalysed by adenylate kinase: QUH67_14080.
Step 4: ADP <=> ATP. ATP + NDP <=> ADP + Nucleoside triphosphate (R00331, EC 2.7.4.6). Catalysed by nucleoside-diphosphate kinase: ndk.

Deoxyribonucleotide biosynthesis, ADP/GDP/CDP/UDP => dATP/dGTP/dCTP/dUTP (module M00053, partly present)
Step 1: ADP => dADP. dADP + Thioredoxin disulfide + H2O <=> Thioredoxin + ADP (R02017, EC 1.17.4.1). Catalysed by ribonucleoside-diphosphate reductase alpha chain: QUH67_19450.
Step 2: dADP <=> dATP. ATP + dADP <=> ADP + dATP (R01137, EC 2.7.4.6). Catalysed by nucleoside-diphosphate kinase: ndk.
Step 3: New starting compound: GDP => dGDP. dGDP + Thioredoxin disulfide + H2O <=> GDP + Thioredoxin (R02019, EC 1.17.4.1). Catalysed by ribonucleoside-diphosphate reductase alpha chain: QUH67_19450.
Step 4: dGDP <=> dGTP. ATP + dGDP <=> ADP + dGTP (R01857, EC 2.7.4.6). Catalysed by nucleoside-diphosphate kinase: ndk.
Step 5: New starting compound: CDP => dCDP. dCDP + Thioredoxin disulfide + H2O <=> Thioredoxin + CDP (R02024, EC 1.17.4.1). Catalysed by ribonucleoside-diphosphate reductase alpha chain: QUH67_19450.
Step 6: dCDP <=> dCTP. ATP + dCDP <=> ADP + dCTP (R02326, EC 2.7.4.6). Catalysed by nucleoside-diphosphate kinase: ndk.
Step 7: New starting compound: UDP <=> dUDP. dUDP + Thioredoxin disulfide + H2O <=> Thioredoxin + UDP (R02018, EC 1.17.4.1). Catalysed by ribonucleoside-diphosphate reductase alpha chain: QUH67_19450.
Step 8: dUDP <=> dUTP. ATP + dUDP <=> ADP + dUTP (R02331, EC 2.7.4.6). Catalysed by nucleoside-diphosphate kinase: ndk.

Pyrimidine deoxyribonucleotide biosynthesis, UDP => dTTP (module M00938, partly present)
Step 1: UDP <=> dUDP. Reaction R02018 (QUH67_19450), as in step 7 of module M00053.
Step 2: dUDP <=> dUTP. Reaction R02331 (ndk), as in step 8 of module M00053.
Step 3: dUTP => dUMP. dUTP + H2O <=> dUMP + Diphosphate (R02100, EC 3.6.1.23). Catalysed by dUTP diphosphatase: dut (QUH67_00400).
Step 4: dUMP => dTMP. dUMP + 5,10-Methylenetetrahydrofolate <=> Dihydrofolate + dTMP (R02101, EC 2.1.1.45). Catalysed by thymidylate synthase: QUH67_27900.
Step 5: dTMP => dTDP. ATP + dTMP <=> ADP + dTDP (R02094, EC 2.7.4.9). Catalysed by dTMP kinase: tmk (QUH67_18065).
Step 6: dTDP <=> dTTP. ATP + dTDP <=> ADP + dTTP (R02093, EC 2.7.4.6). Catalysed by nucleoside-diphosphate kinase: ndk.

Guanine ribonucleotide degradation, GMP => Urate (module M00959, partly present)
Step 1: GMP => Guanosine. GMP + H2O <=> Guanosine + Orthophosphate (R01227, EC 3.1.3.5). Catalysed by 5'-nucleotidase: QUH67_09550; 5'/3'-nucleotidase: surE.
Step 2: Guanosine <=> Guanine. Guanosine + Orthophosphate <=> Guanine + alpha-D-Ribose 1-phosphate (R02147, EC 2.4.2.1). Catalysed by purine-nucleoside/S-methyl-5'-thioadenosine phosphorylase / adenosine deaminase: pgeF.
Step 3: Guanine => Xanthine. Reaction R01676.
Step 4: Xanthine => Urate. Reaction R02103 (QUH67_05300, QUH67_09070, QUH67_05305, QUH67_09065, QUH67_28460, QUH67_05310, QUH67_09060), as in step 7 of module M00958.

Further reactions
  Adenine <=> AMP. AMP + Diphosphate <=> Adenine + 5-Phospho-alpha-D-ribose 1-diphosphate (R00190, EC 2.4.2.7). Catalysed by adenine phosphoribosyltransferase: QUH67_08700.
  dGTP => Deoxyguanosine. dGTP + H2O <=> Deoxyguanosine + Triphosphate (R01856, EC 3.1.5.1). Catalysed by dGTPase: QUH67_17075.
  dGMP => Deoxyguanosine. dGMP + H2O <=> Deoxyguanosine + Orthophosphate (R01968, EC 3.1.3.5, 3.1.3.89). Catalysed by 5'-nucleotidase: QUH67_09550; 5'/3'-nucleotidase: surE; 5'-nucleotidase: QUH67_08970.
  Guanine => GMP. GMP + Diphosphate <=> Guanine + 5-Phospho-alpha-D-ribose 1-diphosphate (R01229, EC 2.4.2.22). Catalysed by xanthine phosphoribosyltransferase: gpt (QUH67_23975).
  dGMP <=> dGDP. ATP + dGMP <=> ADP + dGDP (R02090, EC 2.7.4.8). Catalysed by guanylate kinase: gmk.
  Cytosine => Uracil. Cytosine + H2O <=> Uracil + Ammonia (R00974, EC 3.5.4.1). Catalysed by cytosine/creatinine deaminase: QUH67_27025.
  Uracil => UMP. UMP + Diphosphate <=> Uracil + 5-Phospho-alpha-D-ribose 1-diphosphate (R00966, EC 2.4.2.9). Catalysed by uracil phosphoribosyltransferase: upp (QUH67_13350).
  UMP => Uridine. UMP + H2O <=> Uridine + Orthophosphate (R00963, EC 3.1.3.5). Catalysed by 5'-nucleotidase: QUH67_09550; 5'/3'-nucleotidase: surE.
  CMP => Cytidine. CMP + H2O <=> Cytidine + Orthophosphate (R00511, EC 3.1.3.5). Catalysed by 5'-nucleotidase: QUH67_09550; 5'/3'-nucleotidase: surE.
  CMP <=> CDP. ATP + CMP <=> ADP + CDP (R00512, EC 2.7.4.25). Catalysed by CMP/dCMP kinase: cmk (QUH67_00490).
  Cytidine => Uridine. Cytidine + H2O <=> Uridine + Ammonia (R01878, EC 3.5.4.5). Catalysed by cytidine deaminase: QUH67_05335.
  dUMP => dUDP. ATP + dUMP <=> ADP + dUDP (R02098, EC 2.7.4.9). Catalysed by dTMP kinase: tmk.
  dUMP => Deoxyuridine. dUMP + H2O <=> Deoxyuridine + Orthophosphate (R02102, EC 3.1.3.5, 3.1.3.89). Catalysed by 5'-nucleotidase: QUH67_09550; 5'/3'-nucleotidase: surE; 5'-nucleotidase: QUH67_08970.
  dCMP => Deoxycytidine. dCMP + H2O <=> Deoxycytidine + Orthophosphate (R01664, EC 3.1.3.5, 3.1.3.89). Catalysed by 5'-nucleotidase: QUH67_09550; 5'/3'-nucleotidase: surE; 5'-nucleotidase: QUH67_08970.
  dCMP <=> dCDP. ATP + dCMP <=> ADP + dCDP (R01665, EC 2.7.4.25). Catalysed by CMP/dCMP kinase: cmk.
  Deoxycytidine => Deoxyuridine. Deoxycytidine + H2O <=> Deoxyuridine + Ammonia (R02485, EC 3.5.4.5). Catalysed by cytidine deaminase: QUH67_05335.
  dCTP => dUTP. dCTP + H2O <=> dUTP + Ammonia (R02325, EC 3.5.4.13). Catalysed by dCTP deaminase: QUH67_33490.
  dTMP => Thymidine. dTMP + H2O <=> Thymidine + Orthophosphate (R01569, EC 3.1.3.5, 3.1.3.89). Catalysed by 5'-nucleotidase: QUH67_09550; 5'/3'-nucleotidase: surE; 5'-nucleotidase: QUH67_08970.
  Thymidine <=> Thymine. Thymidine + Orthophosphate <=> Thymine + 2-Deoxy-D-ribose 1-phosphate (R01570, EC 2.4.2.4). Catalysed by thymidine phosphorylase: QUH67_17940.
  dTTP => dTMP. dTTP + H2O <=> dTMP + Diphosphate (R11323, EC 3.6.1.9, 3.6.1.-). Catalysed by nucleoside triphosphate diphosphatase: mazG (QUH67_18180); nucleoside triphosphate pyrophosphatase: QUH67_01150, QUH67_03960.
  Adenosine <=> Adenine. Adenosine + Orthophosphate <=> Adenine + alpha-D-Ribose 1-phosphate (R01561, EC 2.4.2.1). Catalysed by purine-nucleoside/S-methyl-5'-thioadenosine phosphorylase / adenosine deaminase: pgeF.
  Xanthine => Xanthosine 5'-phosphate. Xanthosine 5'-phosphate + Diphosphate <=> Xanthine + 5-Phospho-alpha-D-ribose 1-diphosphate (R02142, EC 2.4.2.22). Catalysed by xanthine phosphoribosyltransferase: gpt.
  Xanthosine 5'-phosphate => Xanthosine. Xanthosine 5'-phosphate + H2O <=> Xanthosine + Orthophosphate (R02719, EC 3.1.3.5). Catalysed by 5'-nucleotidase: QUH67_09550; 5'/3'-nucleotidase: surE.
  ATP => AMP. ATP + H2O <=> AMP + Diphosphate (R00087, EC 3.6.1.9). Catalysed by nucleoside triphosphate diphosphatase: mazG.
  GTP => GMP. GTP + H2O <=> GMP + Diphosphate (R00426, EC 3.6.1.9). Catalysed by nucleoside triphosphate diphosphatase: mazG.
  UTP => UMP. UTP + H2O <=> UMP + Diphosphate (R00662, EC 3.6.1.9, 3.6.1.-). Catalysed by nucleoside triphosphate diphosphatase: mazG; nucleoside triphosphate pyrophosphatase: QUH67_01150, QUH67_03960.
  CTP => CMP. CTP + H2O <=> CMP + Diphosphate (R00515, EC 3.6.1.9, 3.6.1.-). Catalysed by nucleoside triphosphate diphosphatase: mazG; nucleoside triphosphate pyrophosphatase: QUH67_01150, QUH67_03960.
  XTP => Xanthosine 5'-phosphate. XTP + H2O <=> Xanthosine 5'-phosphate + Diphosphate (R02720, EC 3.6.1.66). Catalysed by XTP/dITP diphosphohydrolase: rdgB (QUH67_00840).
  dIDP <=> dITP. ATP + dIDP <=> ADP + dITP (R03530, EC 2.7.4.6). Catalysed by nucleoside-diphosphate kinase: ndk.
  dITP => 2'-Deoxyinosine 5'-phosphate. dITP + H2O <=> 2'-Deoxyinosine 5'-phosphate + Diphosphate (R03531, EC 3.6.1.66). Catalysed by XTP/dITP diphosphohydrolase: rdgB.
  2'-Deoxyinosine 5'-phosphate => Deoxyinosine. 2'-Deoxyinosine 5'-phosphate + H2O <=> Deoxyinosine + Orthophosphate (R12958, EC 3.1.3.5, 3.1.3.89). Catalysed by 5'-nucleotidase: QUH67_09550; 5'/3'-nucleotidase: surE; 5'-nucleotidase: QUH67_08970.
  IDP <=> ITP. ATP + IDP <=> ADP + ITP (R00722, EC 2.7.4.6). Catalysed by nucleoside-diphosphate kinase: ndk.
  dAMP <=> dADP. ATP + dAMP <=> ADP + dADP (R01547, EC 2.7.4.3). Catalysed by adenylate kinase: QUH67_14080.
  dAMP => Deoxyadenosine. dAMP + H2O <=> Deoxyadenosine + Orthophosphate (R02088, EC 3.1.3.5, 3.1.3.89). Catalysed by 5'-nucleotidase: QUH67_09550; 5'/3'-nucleotidase: surE; 5'-nucleotidase: QUH67_08970.

Modules complete in this genome
  Adenine ribonucleotide biosynthesis, IMP => ADP,ATP (M00049)
  Guanine ribonucleotide biosynthesis, IMP => GDP,GTP (M00050)
  Pyrimidine ribonucleotide biosynthesis, UMP => UDP/UTP,CDP/CTP (M00052)
  Adenine ribonucleotide degradation, AMP => Urate (M00958)
